One subsystem of AGORA2 Streptococcus pneumoniae MNZ14, a genome-scale metabolic model of Streptococcus pneumoniae MNZ14, version 2.01: 8 reactions and 7 genes.

1. 4-hydroxy-tetrahydrodipicolinate synthase
   L-Aspartate 4-semialdehyde + Pyruvate <=> 4-hydroxy-tetrahydrodipicolinate + H2O + H+  (cytosol)
   Genes: 1315308.3.1498.peg

2. 4-hydroxy-tetrahydrodipicolinate reductase
   4-hydroxy-tetrahydrodipicolinate + H+ + NADH <=> H2O + NAD+ + 2,3,4,5-Tetrahydrodipicolinate  (cytosol)
   Genes: 1315308.3.1357.peg

3. L,L-diaminopimelate aminotransferase (irreversible)
   L-glutamate + H2O + H+ + 2,3,4,5-Tetrahydrodipicolinate => LL-2,6-Diaminoheptanedioate + 2-Oxoglutarate  (cytosol)
   Genes: 1315308.3.1399.peg

4. Acetyl-L,L-diaminopimelate aminotransferase, EC 2.6.1.-
   2-Oxoglutarate + N6-Acetyl-LL-2,6-diaminoheptanedioate <=> N Acetyl L 2 amino 6 oxopimelate + L-glutamate  (cytosol)
   Genes: 1315308.3.1400.peg

5. 2,3,4,5-Tetrahydrodipicolinate conversion to L-2-Amino-6-oxopimelate (spontaneous)
   H2O + H+ + 2,3,4,5-Tetrahydrodipicolinate => L-2-Amino-6-oxopimelate  (cytosol)

6. N-acetyl-L,L-diaminopimelate deacetylase irreversible
   H2O + N6-Acetyl-LL-2,6-diaminoheptanedioate => LL-2,6-Diaminoheptanedioate + Acetate  (cytosol)
   Genes: SP4UMMC_RS0107075

7. diaminopimelate decarboxylase, EC 4.1.1.20
   meso-2,6-Diaminoheptanedioate + H+ => CO2 + L-lysine  (cytosol)
   Genes: SP4UMMC_RS0100190

8. lysine decarboxylase, EC 4.1.1.18
   H+ + L-lysine => 1,5-Diaminopentane + CO2  (cytosol)
   Genes: SP4UMMC_RS0101915

Genes: 1315308.3.1399.peg, 1315308.3.1357.peg, 1315308.3.1498.peg, 1315308.3.1400.peg, SP4UMMC_RS0107075, SP4UMMC_RS0100190, SP4UMMC_RS0101915

Subsystem: Lysine metabolism